Vitamin B2 metabolism in Acinetobacter baumannii AB TG2026
Subsystem of AGORA2 Acinetobacter baumannii AB TG2026, a genome-scale metabolic model of Acinetobacter baumannii AB TG2026, version 2.01. It holds 13 reactions and 13 genes.

- D-ribulose 5-phosphate(2-) -> 3,4-dihydroxy-2-butanone 4-phosphate + Formate + H+ in the cytosol. 3,4-Dihydroxy-2-butanone-4-phosphate synthase (EC 4.1.99.12), encoded by 1221277.3."1201_6.peg or 1221277.3.3576_6".peg.
- 4-(1-D-Ribitylamino)-5-aminouracil + 3,4-dihydroxy-2-butanone 4-phosphate -> 6,7-Dimethyl-8-(1-D-ribityl)lumazine + 2 H2O + phosphate in the cytosol. riboflavin synthase (EC 2.5.1.9), encoded by 1221277.3.3577_8.peg.
- 2 6,7-Dimethyl-8-(1-D-ribityl)lumazine -> 4-(1-D-Ribitylamino)-5-aminouracil + Riboflavin in the cytosol. riboflavin synthase (EC 2.5.1.9), encoded by 1221277.3.1642_10.peg.
- ATP + Riboflavin -> ADP + FMN + H+ in the cytosol. Riboflavin Kinase (EC 2.7.1.26), encoded by 1221277.3.2743_17_19.peg.
- ATP + FMN + H+ -> FAD + Diphosphate in the cytosol. FMN Adenylyltransferase (EC 2.7.7.2), encoded by 1221277.3.2743_17_19.peg.
- FMN + H+ + NADH -> Reduced FMN + NAD+ in the cytosol. FMN reductase (EC 1.5.1.29), encoded by B774_RS0106755.
- 2,5-Diamino-6-(ribosylamino)-4-(3H)-pyrimidinone 5-phosphate + H2O + H+ -> 5-Amino-6-(5-phosphoribosylamino)uracil + Ammonium in the cytosol. diaminohydroxyphosphoribosylaminopryrimidine deaminase (25drapp) (EC 3.5.4.26), encoded by 1221277.3.1640_2_5.peg.
- 5-Amino-6-(5-phosphoribosylamino)uracil + H+ + NADPH -> 5-Amino-6-(5-phosphoribitylamino)uracil + NADP+ in the cytosol. 5-amino-6-(5-phosphoribosylamino)uracil reductase (EC 1.1.1.193), encoded by 1221277.3.1640_2_5.peg.
- 5-Amino-6-(5-phosphoribitylamino)uracil + H2O -> 4-(1-D-Ribitylamino)-5-aminouracil + phosphate in the cytosol. pyrimidine phosphatase (EC 3.1.3.-), no gene assigned.
- GTP + 3 H2O -> 2,5-Diamino-6-hydroxy-4-(5-phosphoribosylamino)-pyrimidine + Formate + 2 H+ + Diphosphate in the cytosol. GTP cyclohydrolase II (EC 3.5.4.25), encoded by 1221277.3."3576_6.peg or 1221277.3.67".peg.
- 2,5-Diamino-6-hydroxy-4-(5-phosphoribosylamino)-pyrimidine + H2O + H+ -> 5-Amino-6-(5-phosphoribosylamino)uracil + Ammonium in the cytosol. diaminohydroxyphosphoribosylaminopyrimidine deaminase (EC 3.5.4.26), encoded by B774_RS0109045 and B774_RS0109045.
- ATP + GTP -> AMP + Guanosine 3-diphosphate 5-triphosphate + H+ in the cytosol. GTP diphosphokinase (EC 2.7.6.5), encoded by B774_RS0113020 or B774_RS0118035.
- H2O + NMN -> phosphate + N-Ribosylnicotinamide in the cytosol. 5-Nucleotidase (dTMP) (EC 3.1.3.35, 3.1.3.5, 3.1.3.89), encoded by B774_RS0118525.

Genes: 1221277.3.1640_2_5.peg, 1221277.3."1201_6.peg, 1221277.3.3576_6".peg, B774_RS0109045, 1221277.3.2743_17_19.peg, B774_RS0106755, 1221277.3."3576_6.peg, 1221277.3.67".peg, B774_RS0113020, B774_RS0118035, B774_RS0118525, 1221277.3.3577_8.peg, 1221277.3.1642_10.peg